EL (cumbof/muODE): UMP biosynthesis II
Organism: an organism or community that the file does not name
11 reactions and 7 genes.

reaction | equation | compartment | EC | gene rule | PMID
hydrogen-carbonate:L-glutamine amido-ligase (ADP-forming, carbamate-phosphorylating) | H2O + 2 ATP + L-Glutamine + H2CO3 -> 2 H+ + 2 ADP + Phosphate + Carbamoylphosphate + L-Glutamate | cytosol | 6.3.5.5 | CP001726_1_1666 and CP001726_1_1667 | -
Carbamoyl-phosphate:L-aspartate carbamoyltransferase | Carbamoylphosphate + L-Aspartate <-> H+ + Phosphate + N-Carbamoyl-L-aspartate | cytosol | 2.1.3.2 | CP001726_1_1670 | -
(S)-Dihydroorotate amidohydrolase | H2O + S-Dihydroorotate <-> H+ + N-Carbamoyl-L-aspartate | cytosol | 3.5.2.3 | CP001726_1_1669 | -
rxn07456 | NH3 + 2 ATP + H2CO3 -> 2 H+ + 2 ADP + Phosphate + Carbamoylphosphate | cytosol | 6.3.5.5 | CP001726_1_1666 and CP001726_1_1667 | -
(S)-dihydroorotate:quinone oxidoreductase | S-Dihydroorotate + Ubiquinone-8 -> Orotate + Ubiquinol-8 | cytosol | 1.3.98.1 | - | -
Orotidine-5'-phosphate:diphosphate phospho-alpha-D-ribosyl-transferase | PRPP + Orotate -> H+ + PPi + Orotidylic acid | cytosol | 2.4.2.10 | CP001726_1_290 | -
orotidine-5'-phosphate carboxy-lyase (UMP-forming) | H+ + Orotidylic acid -> CO2 + UMP | cytosol | 4.1.1.23 | CP001726_1_1659 | -
dihydroorotic acid (menaquinone-8) | S-Dihydroorotate + Menaquinone 8 -> Orotate + Menaquinol 8 | cytosol | 1.3.98.1 | CP001726_1_1660 | -
5-fluorouridine monophosphate:diphosphate phospho-alpha-D-ribosyl-transferase | PRPP + 5-FU -> PPi + 5-Fluorouridine monophosphate | cytosol | 2.4.2.10 | CP001726_1_290 | -
Fumarate dependent DHORD | Fumarate + S-Dihydroorotate -> Succinate + Orotate | cytosol | 1.3.98.1 | CP001726_1_1660 | -
Dihydroorotate dehydrogenase | O2 + S-Dihydroorotate -> H2O2 + Orotate | cytosol | 1.3.98.1 | CP001726_1_1660 | -

Genes: CP001726_1_1666, CP001726_1_1667, CP001726_1_1659, CP001726_1_1670, CP001726_1_290, CP001726_1_1669, CP001726_1_1660